One subsystem of Pseudomonas_SEED_model (YongNie-PKU/GSMM-models), a genome-scale metabolic model of an organism or community that the file does not name: 11 reactions and 14 genes.
The model file names no subsystems; reactions are grouped by the subsystem or pathway that their identifiers have in BiGG, VMH, KEGG or MetaCyc, so a group may be only a fragment of its pathway.

1. Catechol:oxygen 2,3-oxidoreductase(decyclizing), EC 1.13.11.2
   O2 + Catechol <-> H+ + 2-Hydroxymuconic semialdehyde  (cytosol_0)
   Genes: QKJ37194.1

2. 2,3-dihydroxybenzenesulfonate 2,3-dioxygenase, EC 1.13.11.2
   H2O + O2 + 3-Sulfocatechol <-> 2 H+ + Sulfite + 2-Hydroxymuconate  (cytosol_0)
   Genes: QKJ37194.1

3. 4-oxalocrotonate tautomerase, EC 5.3.2.-, 5.3.2.6
   2-Hydroxymuconate -> 4-Oxalocrotonate  (cytosol_0)
   Genes: QKJ37201.1

4. Protocatechuate:oxygen 3,4-oxidoreductase (decyclizing), EC 1.13.11.3
   O2 + Protocatechuate -> 2 H+ + 3-Carboxy-cis,cis-muconate  (cytosol_0)
   Genes: QKJ37321.1 or QKJ37322.1

5. 2-Carboxy-2,5-dihydro-5-oxofuran-2-acetate lyase (decyclizing), EC 5.5.1.2
   4-Carboxymuconolactone <-> H+ + 3-Carboxy-cis,cis-muconate  (cytosol_0)
   Genes: QKJ37320.1

6. dicarboxylate enoyl-coa hydratase (c7:0), EC 4.2.1.-
   H2O + 6-Carboxyhex-2-enoyl-CoA <-> 3-Hydroxypimelyl-CoA  (cytosol_0)
   Genes: QKJ36155.1

7. rxn03871, EC 3.1.2.-
   H2O + 2-Oxocyclohexane-1-carbonyl-CoA <-> 2 H+ + Pimeloyl-CoA  (cytosol_0)
   Genes: QKJ37510.1

8. rxn03879, EC 4.2.1.-
   H2O + Cyclohex-1-ene-1-carboxyl-CoA <-> 2-Hydroxycyclohexane-1-carboxyl-CoA  (cytosol_0)
   Genes: QKJ36155.1

9. 4-Carboxymuconolactone carboxy-lyase, EC 4.1.1.44
   H+ + 4-Carboxymuconolactone -> CO2 + 3-oxoadipate-enol-lactone  (cytosol_0)
   Genes: QKJ37318.1 or QKJ35756.1 or QKJ35545.1 or QKJ38547.1 or QKJ34321.1

10. 4-Carboxymethylbut-3-en-4-olide enol-lactonohydrolase, EC 3.1.1.24
   H2O + 3-oxoadipate-enol-lactone -> H+ + 3-Oxoadipate  (cytosol_0)
   Genes: QKJ37319.1 or QKJ36840.1

11. rxn03442, EC 4.2.1.-
   Parapyruvate <-> H2O + 4-Methylene-2-oxoglutarate  (cytosol_0)
   Genes: QKJ36155.1

Subsystem: Benzoate degradation